Bifidobacterium_longum (ChildrenGutMicrobialGEMs): genome-scale metabolic model of Bifidobacterium longum

The model has 966 reactions, 929 metabolites and 0 genes. Metabolites by compartment: cyrosol 839, extracellular 90.

Subsystems (reactions, genes):
- Reactions with no subsystem: 410, 0
- Exchange and demand reactions: 96, 0
- Purine metabolism: 46, 0
- Pyrimidine metabolism: 34, 0
- Porphyrin and chlorophyll metabolism: 22, 0
- Glycine, serine and threonine metabolism: 18, 0
- Phenylalanine, tyrosine and tryptophan biosynthesis: 17, 0
- Lipopolysaccharide biosynthesis: 16, 0
- Glycolysis / Gluconeogenesis: 14, 0
- Cysteine and methionine metabolism: 13, 0
- Folate biosynthesis: 13, 0
- Arginine and proline metabolism: 13, 0
- Amino sugar and nucleotide sugar metabolism: 12, 0
- Terpenoid backbone biosynthesis: 12, 0
- Histidine metabolism: 12, 0
- Nicotinate and nicotinamide metabolism: 12, 0
- Pentose phosphate pathway: 12, 0
- Pantothenate and CoA biosynthesis: 12, 0
- Alanine, aspartate and glutamate metabolism: 11, 0
- Galactose metabolism: 11, 0
- Ubiquinone and other terpenoid-quinone biosynthesis: 10, 0
- Pentose and glucuronate interconversions: 9, 0
- Riboflavin metabolism: 9, 0
- Valine, leucine and isoleucine biosynthesis: 9, 0
- Fatty acid biosynthesis: 9, 0
- One carbon pool by folate: 8, 0
- Lysine biosynthesis: 8, 0
- Vitamin B6 metabolism: 7, 0
- Thiamine metabolism: 7, 0
- Tryptophan metabolism: 7, 0
- Citrate cycle (TCA cycle): 6, 0
- Starch and sucrose metabolism: 6, 0
- Peptidoglycan biosynthesis: 6, 0
- Streptomycin biosynthesis: 5, 0
- Glycerophospholipid metabolism: 5, 0
- Nitrogen metabolism: 5, 0
- Pyruvate metabolism: 4, 0
- Propanoate metabolism: 4, 0
- D-Glutamine and D-glutamate metabolism: 3, 0
- Valine, leucine and isoleucine degradation: 3, 0
- Carbon fixation in photosynthetic organisms: 3, 0
- Taurine and hypotaurine metabolism: 2, 0
- D-Alanine metabolism: 2, 0
- Inositol phosphate metabolism: 2, 0
- Phenylalanine metabolism: 2, 0
- Glycerolipid metabolism: 2, 0
- Glutathione metabolism: 2, 0
- beta-Alanine metabolism: 2, 0
- Lipoic acid metabolism: 1, 0
- Methane metabolism: 1, 0
- Aminobenzoate degradation: 1, 0
- Butanoate metabolism: 1, 0
- Fructose and mannose metabolism: 1, 0
- Carbon metabolism: 1, 0
- Butirosin and neomycin biosynthesis: 1, 0
- Glyoxylate and dicarboxylate metabolism: 1, 0
- Carbon fixation pathways in prokaryotes: 1, 0
- Tropane, piperidine and pyridine alkaloid biosynthesis: 1, 0
- Lysine degradation: 1, 0
- Toluene degradation: 1, 0
- Biosynthesis of amino acids: 1, 0

Biomass reaction GramNegativeBiomass auto biomass: 0.211073 L-Threonine + 0.50987 Glycine + 40.1102 ATP + 0.00309647 CoA + 0.246697 L-Arginine + 35.5403 H2O + 0.127801 L-Methionine + 0.427934 L-Alanine + 0.00309647 NADP + 0.00309647 Pyridoxal phosphate + 0.352233 L-Valine + 0.00309647 Mg + 0.00309647 Menaquinone 8 + 0.00309647 NAD + 0.00309647 Riboflavin + 0.219088 L-Glutamate + 0.0761465 L-Cysteine + 0.200831 L-Aspartate + 0.0841036 CTP + 0.184355 L-Proline + 0.135407 GTP + 0.00309647 K+ + 0.00309647 Zn2+ + 0.0250106 Bactoprenyl diphosphate + 0.0250106 Peptidoglycan polymer (n subunits) + 0.219088 L-Glutamine + 0.0128588 dATP + 0.0128588 TTP + 0.375389 L-Leucine + 0.120677 L-Tyrosine + 0.00309647 Tetrahydrofolate + Protein biosynthesis + 0.00309647 5-Methyltetrahydrofolate + 0.00309647 10-Formyltetrahydrofolate + 0.0908319 UTP + DNA replication + 0.200831 L-Asparagine + 0.00309647 ACP + 0.179456 L-Serine + 0.00309647 FAD + 0.00309647 Ubiquinone-8 + 0.0472019 L-Tryptophan + 0.154519 L-Phenylalanine + 0.00309647 TPP + RNA transcription + 0.241799 L-Isoleucine + 0.0191793 dGTP + 0.0792636 L-Histidine + 0.00309647 Fe2+ + 0.00309647 fe3 + 0.0191793 dCTP + 0.00309647 Cl- + 0.00309647 Mn2+ + 0.285438 L-Lysine + 0.00309647 S-Adenosyl-L-methionine + 0.00309647 Sulfate + 0.00309647 2-Demethylmenaquinone 8 + 0.00309647 Cu2+ + 0.00309647 Co2+ + 0.010648 Dianteisoheptadecanoylphosphatidylglycerol + 0.010648 Diisoheptadecanoylphosphatidylethanolamine + 0.010648 Diisoheptadecanoylphosphatidylglycerol + 0.0250106 core oligosaccharide lipid A + 0.010648 Dianteisoheptadecanoylphosphatidylethanolamine + 0.00309647 Siroheme + 0.010648 Stearoylcardiolipin (B. subtilis) + 0.00309647 Spermidine + 0.00309647 Putrescine + 0.010648 Phosphatidylglycerol dioctadecanoyl + 0.010648 Isoheptadecanoylcardiolipin (B. subtilis) + 0.00309647 Ca2+ + 0.010648 Anteisoheptadecanoylcardiolipin (B. subtilis) + 0.00309647 GSH + 0.00309647 Calomide + 0.010648 phosphatidylethanolamine dioctadecanoyl + 0.00309647 Heme => 40 H+ + 40 ADP + 39.9969 Phosphate + 0.484594 PPi + 0.0250106 Peptidoglycan polymer (n-1 subunits) + 0.00309647 Dimethylbenzimidazole + 0.00309647 Cobinamide + 0.00309647 apo-ACP + Biomass